Listeria_monocytogenes_4a_L99 (opencobra/cobratoolbox): Citric acid cycle
Organism: Listeria monocytogenes
12 reactions and 6 genes.

1. aconitase (ACONT), EC 4.2.1.3
   Citrate <=> Isocitrate  (cytosol)
   Genes: 565047.3.peg.1723

2. aconitase (half-reaction B, Isocitrate hydro-lyase) (ACONTb), EC 4.2.1.3
   H2O + cis-Aconitate <=> Isocitrate  (cytosol)
   Genes: 565047.3.peg.1723

3. aconitase (half-reaction A, Citrate hydro-lyase) (ACONTa), EC 4.2.1.3
   Citrate <=> H2O + cis-Aconitate  (cytosol)
   Genes: 565047.3.peg.1723

4. Oxaloacetate synthase, reversible (OAASr)
   H+ + CoA + Citrate <=> H2O + Acetyl-CoA + Oxaloacetate  (cytosol)
   Genes: 565047.3.peg.1645

5. fumarate reductase (FRD2)
   Fumarate + Menaquinol 8 => Menaquinone 8 + Succinate  (cytosol)
   Genes: 565047.3.peg.377

6. succinate dehydrogenase (SUCD1), EC 1.3.5.1
   Succinate + FAD <=> Fumarate + FADH2  (cytosol)
   Genes: 565047.3.peg.377

7. fumarate reductase (FRD3), EC 1.3.99.1
   Fumarate + 2-Demethylmenaquinol 8 => 2-Demethylmenaquinone 8 + Succinate  (cytosol)
   Genes: 565047.3.peg.377

8. succinate dehydrogenase (irreversible) (SUCDi)
   Succinate + Ubiquinone-8 => Fumarate + Ubiquinol-8  (cytosol)
   Genes: 565047.3.peg.377

9. fumarate reductase (FRD7)
   Fumarate + Ubiquinol-8 => Succinate + Ubiquinone-8  (cytosol)

10. fumarase (FUM), EC 4.2.1.2
   H2O + Fumarate <=> (S)-malate(2-)  (cytosol)
   Genes: 565047.3.peg.2317

11. malic enzyme (NAD) (ME1), EC 1.1.1.38, 1.1.1.39
   NAD+ + (S)-malate(2-) => CO2 + NADH + pyruvate  (cytosol)
   Genes: 565047.3.peg.1998

12. pyruvate carboxylase (PC), EC 6.4.1.1
   ATP + pyruvate + Bicarbonate => H+ + phosphate + ADP + Oxaloacetate  (cytosol)
   Genes: 565047.3.peg.1090